Pentose and glucuronate interconversions in Cereibacter sphaeroides
Subsystem of Rhodobacter sphaeroides 265 (YiannisVasilas/Project), a genome-scale metabolic model of Cereibacter sphaeroides. It holds 16 reactions and 26 genes.
The model file names no subsystems; reactions are grouped by the subsystem or pathway that their identifiers have in BiGG, VMH, KEGG or MetaCyc, so a group may be only a fragment of its pathway.

reaction | equation | compartment | EC | gene rule | PMID
RXN0048: UDP-glucose pyrophosphorylase | UTP + H + D-Glucose1-phosphate ⇌ Diphosphate + UDP-glucose | cytosol | 2.7.7.9 | 114_54 or 84_25 or 111_159 or 45_31 | -
RXN0049: UDP-glucose 6-dehydrogenase | H2O + 2 NAD + UDP-glucose ⇌ 2 NADH + 3 H + UDP-glucuronate | cytosol | 1.1.1.22 | 73_45 | -
RXN0341: mannitol dehydrogenase | NAD + D-Arabitol ⇌ NADH + H + D-Ribulose | cytosol | 1.1.1.250 | 133_74 | -
RXN0548: ribitol 2-dehydrogenase | NAD + Ribitol ⇌ NADH + H + D-Ribulose | cytosol | 1.1.1.56 | 83_46 | -
RXN0536: 5-keto-4-deoxyuronate isomerase | 5-Dehydro-4-deoxy-D-glucuronate ⇌ (4S)-4,6-Dihydroxy-2,5-dioxohexanoate | cytosol | 5.3.1.17 | 87_28 | -
RXN0537: 2-deoxy-D-gluconate 3-dehydrogenase | NAD + 2-Dehydro-3-deoxy-D-gluconate ⇌ NADH + H + (4S)-4,6-Dihydroxy-2,5-dioxohexanoate | cytosol | 1.1.1.125 | - | -
RXN0539: glucuronate isomerase | D-Glucuronate ⇌ D-Fructuronate | cytosol | 5.3.1.12 | 87_33 or 126_52 | -
RXN0543: D-mannonate oxidoreductase | NAD + D-Mannonate ⇌ NADH + H + D-Fructuronate | cytosol | 1.1.1.57 | 74_15 or 131_71 or 87_26 | -
RXN0541: altronate hydrolase | D-Altronate → H2O + 2-Dehydro-3-deoxy-D-gluconate | cytosol | 4.2.1.7 | 21_1 or 110_104 or 128_93 or 128_94 | -
RXN0542: mannonate dehydratase | D-Mannonate → H2O + 2-Dehydro-3-deoxy-D-gluconate | cytosol | 4.2.1.8 | 113_62 or 113_10 or 67_30 or 113_61 | -
RXN0546: xylose isomerase | D-Xylose ⇌ D-Xylulose | cytosol | 5.3.1.5 | 114_72 | -
RXN0544: xylulose kinase | ATP + D-Xylulose ⇌ ADP + H + D-Xylulose5-phosphate | cytosol | 2.7.1.17 | 109_36 or 126_1 or 114_73 | -
RXN1717: D-Altronate:NAD+ 3-oxidoreductase | NAD + D-Altronate ⇌ NADH + H + D-Tagaturonate | cytosol | 1.1.1.58 | 74_15 or 87_26 | -
RXN1718: D-Galacturonate aldose-ketose-isomerase | D-Galacturonate ⇌ D-Tagaturonate | cytosol | 5.3.1.12 | 87_33 or 126_52 | -
RXN1849: D-xylulose reductase | NAD + Xylitol → NADH + H + D-Xylulose | cytosol | 1.1.1.9 | 74_16 | -
RXN1904: xylonate dehydratase | D-xylonate → H2O + 2-dehydro-3-deoxy-D-arabinonate | cytosol | 4.2.1.82 | 113_62 | -